Pathway: Microbial metabolism in diverse environments - Campylobacter jejuni subsp. jejuni ICDCCJ07001
KEGG pathway cjn01120
Organism: Campylobacter jejuni subsp. jejuni ICDCCJ07001 (Prokaryotes > Bacteria > Campylobacterota > Campylobacter)
The steps and any description are KEGG's general ones. This genome's genes are matched to them by orthology.
Class: Pathway map

Pentose phosphate pathway, non-oxidative phase, fructose-6P => ribose-5P (module M00007, complete in this genome)
1. D-Fructose 6-phosphate + D-Glyceraldehyde 3-phosphate <=> D-Erythrose 4-phosphate + D-Xylulose 5-phosphate (R01067, EC 2.2.1.1). Catalysed by transketolase: ICDCCJ07001_1556.
2. D-Erythrose 4-phosphate + D-Fructose 6-phosphate <=> Sedoheptulose 7-phosphate + D-Glyceraldehyde 3-phosphate. Sedoheptulose 7-phosphate + D-Glyceraldehyde 3-phosphate <=> D-Erythrose 4-phosphate + D-Fructose 6-phosphate (R08575, EC 2.2.1.2). Catalysed by transaldolase: ICDCCJ07001_258.
3. Sedoheptulose 7-phosphate + D-Glyceraldehyde 3-phosphate <=> D-Ribose 5-phosphate + D-Xylulose 5-phosphate (R01641, EC 2.2.1.1). Catalysed by transketolase: ICDCCJ07001_1556.
4. D-Xylulose 5-phosphate <=> D-Ribulose 5-phosphate. D-Ribulose 5-phosphate <=> D-Xylulose 5-phosphate (R01529, EC 5.1.3.1). Catalysed by ribulose-phosphate 3-epimerase: ICDCCJ07001_412.
5. D-Ribulose 5-phosphate <=> D-Ribose 5-phosphate. D-Ribose 5-phosphate <=> D-Ribulose 5-phosphate (R01056, EC 5.3.1.6). Catalysed by ribose 5-phosphate isomerase B: ICDCCJ07001_877.

Dissimilatory nitrate reduction, nitrate => ammonia (module M00530, complete in this genome)
1. Nitrate => Nitrite. Nitrite + Acceptor + H2O <=> Nitrate + Reduced acceptor (R00798, EC 1.7.99.-). Catalysed by nitrate reductase (cytochrome): ICDCCJ07001_753; nitrate reductase (cytochrome), electron transfer subunit: ICDCCJ07001_756. Alternatively: 2 Ferrocytochrome + Nitrate <=> 2 Ferricytochrome + Nitrite + H2O (R03071, EC 1.9.6.1). Catalysed by nitrate reductase (cytochrome): ICDCCJ07001_753.
2. Nitrite <=> Ammonia. Ammonia + 2 H2O + 6 Ferricytochrome c <=> Nitrite + 6 Ferrocytochrome c + 6 H+ (R05712, EC 1.7.2.2). Catalysed by nitrite reductase (cytochrome c-552): ICDCCJ07001_1291; cytochrome c nitrite reductase small subunit: ICDCCJ07001_1293.

Phosphate acetyltransferase-acetate kinase pathway, acetyl-CoA => acetate (module M00579, complete in this genome)
1. Acetyl-CoA <=> Acetyl phosphate. Acetyl-CoA + Orthophosphate <=> CoA + Acetyl phosphate (R00230, EC 2.3.1.8). Catalysed by phosphate acetyltransferase: ICDCCJ07001_625.
2. Acetyl phosphate <=> Acetate. ATP + Acetate <=> ADP + Acetyl phosphate (R00315, EC 2.7.2.1). Catalysed by acetate kinase: ICDCCJ07001_626.

Reductive citrate cycle (Arnon-Buchanan cycle) (module M00173, partly present)
1. Acetyl-CoA <=> Pyruvate. 2 Reduced ferredoxin + Acetyl-CoA + CO2 + 2 H+ <=> 2 Oxidized ferredoxin + Pyruvate + CoA (R01196, EC 1.2.7.1, 1.2.7.11). Catalysed by 2-oxoglutarate/2-oxoacid ferredoxin oxidoreductase subunit alpha: ICDCCJ07001_483; 2-oxoglutarate/2-oxoacid ferredoxin oxidoreductase subunit beta: ICDCCJ07001_484; pyruvate-ferredoxin/flavodoxin oxidoreductase: ICDCCJ07001_1406. Alternatively: Pyruvate + CoA + Oxidized flavodoxin <=> Acetyl-CoA + CO2 + Reduced flavodoxin (R10866, EC 1.2.8.1). Catalysed by pyruvate-ferredoxin/flavodoxin oxidoreductase: ICDCCJ07001_1406.
2. Pyruvate <=> Phosphoenolpyruvate. Reaction R00199 or R00206. No gene is listed for this step.
3. Phosphoenolpyruvate <=> Oxaloacetate. Reaction R00345. No gene is listed for this step.
  Alternative to steps 2-3: Pyruvate <=> Oxaloacetate. ATP + Pyruvate + HCO3- <=> ADP + Orthophosphate + Oxaloacetate (R00344, EC 6.4.1.1). Catalysed by pyruvate carboxylase subunit A: ICDCCJ07001_999; pyruvate carboxylase subunit B: ICDCCJ07001_885.
4. Oxaloacetate <=> (S)-Malate. (S)-Malate + NAD+ <=> Oxaloacetate + NADH + H+ (R00342, EC 1.1.1.37). Catalysed by malate dehydrogenase: ICDCCJ07001_479.
5. (S)-Malate <=> Fumarate. (S)-Malate <=> Fumarate + H2O (R01082, EC 4.2.1.2). Catalysed by fumarate hydratase, class II: ICDCCJ07001_1300.
6. Fumarate <=> Succinate. Quinone + Succinate <=> Hydroquinone + Fumarate (R02164, EC 1.3.5.1). Catalysed by succinate dehydrogenase flavoprotein subunit: ICDCCJ07001_373; succinate dehydrogenase iron-sulfur subunit: ICDCCJ07001_404; succinate dehydrogenase cytochrome b subunit: ICDCCJ07001_405; succinate dehydrogenase iron-sulfur subunit: ICDCCJ07001_374; succinate dehydrogenase subunit C: ICDCCJ07001_372.
7. Succinate <=> Succinyl-CoA. ATP + Succinate + CoA <=> ADP + Orthophosphate + Succinyl-CoA (R00405, EC 6.2.1.5). Catalysed by succinyl-CoA synthetase alpha subunit: ICDCCJ07001_481; succinyl-CoA synthetase beta subunit: ICDCCJ07001_480.
8. Succinyl-CoA <=> 2-Oxoglutarate. 2 Reduced ferredoxin + Succinyl-CoA + CO2 + 2 H+ <=> 2 Oxidized ferredoxin + 2-Oxoglutarate + CoA (R01197, EC 1.2.7.11, 1.2.7.3). Catalysed by 2-oxoglutarate/2-oxoacid ferredoxin oxidoreductase subunit alpha: ICDCCJ07001_483; 2-oxoglutarate/2-oxoacid ferredoxin oxidoreductase subunit beta: ICDCCJ07001_484; 2-oxoglutarate ferredoxin oxidoreductase subunit delta: ICDCCJ07001_482; 2-oxoglutarate ferredoxin oxidoreductase subunit gamma: ICDCCJ07001_485.
9. 2-Oxoglutarate <=> Isocitrate. Isocitrate + NADP+ <=> 2-Oxoglutarate + CO2 + NADPH + H+ (R00267, EC 1.1.1.42). Catalysed by isocitrate dehydrogenase: ICDCCJ07001_478.
10. Isocitrate <=> cis-Aconitate. Isocitrate <=> cis-Aconitate + H2O (R01900, EC 4.2.1.3). Catalysed by aconitate hydratase 2 / 2-methylisocitrate dehydratase: ICDCCJ07001_804.
11. cis-Aconitate <=> Citrate. Citrate <=> cis-Aconitate + H2O (R01325, EC 4.2.1.3). Catalysed by aconitate hydratase 2 / 2-methylisocitrate dehydratase: ICDCCJ07001_804.
12. Citrate <=> (3S)-Citryl-CoA. Reaction R01322. No gene is listed for this step.
13. (3S)-Citryl-CoA <=> Oxaloacetate + Acetyl-CoA. Reaction R00354. No gene is listed for this step.

Reductive pentose phosphate cycle (Calvin cycle) (module M00165, partly present)
1. CO2 + D-Ribulose 1,5-bisphosphate <=> 3-Phospho-D-glycerate. Reaction R00024. No gene is listed for this step.
2. 3-Phospho-D-glycerate <=> 3-Phospho-D-glyceroyl phosphate. ATP + 3-Phospho-D-glycerate <=> ADP + 3-Phospho-D-glyceroyl phosphate (R01512, EC 2.7.2.3). Catalysed by phosphoglycerate kinase: ICDCCJ07001_1333.
3. 3-Phospho-D-glyceroyl phosphate <=> D-Glyceraldehyde 3-phosphate. D-Glyceraldehyde 3-phosphate + Orthophosphate + NAD+ <=> 3-Phospho-D-glyceroyl phosphate + NADH + H+ (R01061, EC 1.2.1.12). Catalysed by glyceraldehyde 3-phosphate dehydrogenase (phosphorylating): ICDCCJ07001_1334.
4. D-Glyceraldehyde 3-phosphate <=> Glycerone phosphate (R01015, EC 5.3.1.1). Catalysed by triosephosphate isomerase (TIM): ICDCCJ07001_1332.
5. D-Glyceraldehyde 3-phosphate + Glycerone phosphate <=> D-Fructose 1,6-bisphosphate. D-Fructose 1,6-bisphosphate <=> Glycerone phosphate + D-Glyceraldehyde 3-phosphate (R01068, EC 4.1.2.13). Catalysed by fructose-bisphosphate aldolase, class II: ICDCCJ07001_544.
6. D-Fructose 1,6-bisphosphate <=> D-Fructose 6-phosphate. D-Fructose 1,6-bisphosphate + H2O <=> D-Fructose 6-phosphate + Orthophosphate (R00762, EC 3.1.3.11). Catalysed by fructose-1,6-bisphosphatase I: ICDCCJ07001_808.
7. D-Fructose 6-phosphate + D-Glyceraldehyde 3-phosphate <=> D-Erythrose 4-phosphate + D-Xylulose 5-phosphate. Reaction R01067 (ICDCCJ07001_1556), as in step 1 of module M00007.
8. D-Erythrose 4-phosphate + Glycerone phosphate <=> Sedoheptulose 1,7-bisphosphate. Sedoheptulose 1,7-bisphosphate <=> Glycerone phosphate + D-Erythrose 4-phosphate (R01829, EC 4.1.2.13). Catalysed by fructose-bisphosphate aldolase, class II: ICDCCJ07001_544.
9. From the product of step 7: D-Erythrose 4-phosphate + D-Fructose 6-phosphate <=> Sedoheptulose 7-phosphate + D-Glyceraldehyde 3-phosphate. Reaction R08575 (ICDCCJ07001_258), as in step 2 of module M00007.
10. From the product of step 8: Sedoheptulose 1,7-bisphosphate <=> Sedoheptulose 7-phosphate. Reaction R01845. No gene is listed for this step.
11. Sedoheptulose 7-phosphate + D-Glyceraldehyde 3-phosphate <=> D-Ribose 5-phosphate + D-Xylulose 5-phosphate. Reaction R01641 (ICDCCJ07001_1556), as in step 3 of module M00007.
12. D-Ribose 5-phosphate <=> D-Ribulose 5-phosphate. Reaction R01056 (ICDCCJ07001_877), as in step 5 of module M00007.
13. From the product of step 11: D-Xylulose 5-phosphate <=> D-Ribulose 5-phosphate. Reaction R01529 (ICDCCJ07001_412), as in step 4 of module M00007.
14. D-Ribulose 5-phosphate <=> D-Ribulose 1,5-bisphosphate. Reaction R01523. No gene is listed for this step.

Pentose phosphate pathway (Pentose phosphate cycle) (module M00004, partly present)
1. beta-D-Glucose 6-phosphate <=> D-Glucono-1,5-lactone 6-phosphate. Reaction R02736 or R10907. No gene is listed for this step.
2. D-Glucono-1,5-lactone 6-phosphate <=> 6-Phospho-D-gluconate. Reaction R02035. No gene is listed for this step.
3. 6-Phospho-D-gluconate <=> D-Ribulose 5-phosphate. Reaction R01528 or R10221. No gene is listed for this step.
4. D-Ribulose 5-phosphate <=> D-Xylulose 5-phosphate. Reaction R01529 (ICDCCJ07001_412), as in step 4 of module M00007.
5. From the product of step 3: D-Ribulose 5-phosphate <=> D-Ribose 5-phosphate. Reaction R01056 (ICDCCJ07001_877), as in step 5 of module M00007.
6. D-Ribose 5-phosphate + D-Xylulose 5-phosphate <=> Sedoheptulose 7-phosphate + D-Glyceraldehyde 3-phosphate. Reaction R01641 (ICDCCJ07001_1556), as in step 3 of module M00007.
7. Sedoheptulose 7-phosphate + D-Glyceraldehyde 3-phosphate <=> D-Erythrose 4-phosphate + D-Fructose 6-phosphate. Reaction R08575 (ICDCCJ07001_258), as in step 2 of module M00007.
8. D-Erythrose 4-phosphate + D-Xylulose 5-phosphate <=> D-Fructose 6-phosphate + D-Glyceraldehyde 3-phosphate. Reaction R01067 (ICDCCJ07001_1556), as in step 1 of module M00007.
9. D-Fructose 6-phosphate <=> alpha-D-Glucose 6-phosphate. alpha-D-Glucose 6-phosphate <=> D-Fructose 6-phosphate (R13199, EC 5.3.1.9). Catalysed by glucose-6-phosphate isomerase: ICDCCJ07001_1454.
10. alpha-D-Glucose 6-phosphate <=> beta-D-Glucose 6-phosphate (R02739, EC 5.3.1.9). Catalysed by glucose-6-phosphate isomerase: ICDCCJ07001_1454.

Further reactions
  Acetyl-CoA <=> Malonyl-CoA. ATP + Acetyl-CoA + HCO3- <=> ADP + Orthophosphate + Malonyl-CoA (R00742, EC 6.4.1.2). Catalysed by acetyl-CoA carboxylase, biotin carboxylase subunit: ICDCCJ07001_1238; acetyl-CoA carboxylase carboxyl transferase subunit alpha: ICDCCJ07001_408; acetyl-CoA carboxylase carboxyl transferase subunit beta: ICDCCJ07001_120; acetyl-CoA carboxylase biotin carboxyl carrier protein: ICDCCJ07001_1239.
  Oxaloacetate + Acetyl-CoA <=> Citrate. Citrate + CoA <=> Acetyl-CoA + H2O + Oxaloacetate (R00351, EC 2.3.3.1). Catalysed by citrate synthase: ICDCCJ07001_1590.
  Isocitrate <=> Oxalosuccinate. Isocitrate + NADP+ <=> Oxalosuccinate + NADPH + H+ (R01899, EC 1.1.1.42). Catalysed by isocitrate dehydrogenase: ICDCCJ07001_478.
  Oxalosuccinate <=> 2-Oxoglutarate. Oxalosuccinate <=> 2-Oxoglutarate + CO2 (R00268, EC 1.1.1.42). Catalysed by isocitrate dehydrogenase: ICDCCJ07001_478.
  2-Oxoglutarate <=> L-Glutamate. L-Glutamate + NADP+ + H2O <=> 2-Oxoglutarate + Ammonia + NADPH + H+ (R00248, EC 1.4.1.13). Catalysed by glutamate synthase (NADPH) large chain: ICDCCJ07001_07; glutamate synthase (NADPH) small chain: ICDCCJ07001_08.
  Glycine <=> L-Serine. 5,10-Methylenetetrahydrofolate + Glycine + H2O <=> Tetrahydrofolate + L-Serine (R00945, EC 2.1.2.1). Catalysed by glycine hydroxymethyltransferase: ICDCCJ07001_366.
  2-Phospho-D-glycerate <=> Phosphoenolpyruvate. 2-Phospho-D-glycerate <=> Phosphoenolpyruvate + H2O (R00658, EC 4.2.1.11). Catalysed by enolase 1/2/3: ICDCCJ07001_1584.
  Acetate <=> Acetyl-CoA. ATP + Acetate + CoA <=> AMP + Diphosphate + Acetyl-CoA (R00235, EC 6.2.1.1). Catalysed by acetyl-CoA synthetase: ICDCCJ07001_1456.
  10-Formyltetrahydrofolate <=> 5,10-Methenyltetrahydrofolate. 5,10-Methenyltetrahydrofolate + H2O <=> 10-Formyltetrahydrofolate + H+ (R01655, EC 3.5.4.9). Catalysed by methylenetetrahydrofolate dehydrogenase (NADP+) / methenyltetrahydrofolate cyclohydrolase: ICDCCJ07001_820.
  5,10-Methenyltetrahydrofolate <=> 5,10-Methylenetetrahydrofolate. 5,10-Methylenetetrahydrofolate + NADP+ <=> 5,10-Methenyltetrahydrofolate + NADPH (R01220, EC 1.5.1.5). Catalysed by methylenetetrahydrofolate dehydrogenase (NADP+) / methenyltetrahydrofolate cyclohydrolase: ICDCCJ07001_820.
  5,10-Methylenetetrahydrofolate <=> 5-Methyltetrahydrofolate. 5-Methyltetrahydrofolate + NAD+ <=> 5,10-Methylenetetrahydrofolate + NADH + H+ (R07168, EC 1.5.1.54). Catalysed by methylenetetrahydrofolate reductase (NADH): ICDCCJ07001_1154.
  (2R)-3-Sulfolactate <=> 3-Sulfopyruvate. (2R)-3-Sulfolactate + NAD+ <=> 3-Sulfopyruvate + NADH + H+ (R07136, EC 1.1.1.37). Catalysed by malate dehydrogenase: ICDCCJ07001_479.
  L-Aspartate <=> 4-Phospho-L-aspartate. ATP + L-Aspartate <=> ADP + 4-Phospho-L-aspartate (R00480, EC 2.7.2.4). Catalysed by aspartate kinase: ICDCCJ07001_530.
  4-Phospho-L-aspartate <=> L-Aspartate 4-semialdehyde. L-Aspartate 4-semialdehyde + Orthophosphate + NADP+ <=> 4-Phospho-L-aspartate + NADPH + H+ (R02291, EC 1.2.1.11). Catalysed by aspartate-semialdehyde dehydrogenase: ICDCCJ07001_984.
  Oxaloacetate <=> Phosphoenolpyruvate. ATP + Oxaloacetate <=> ADP + Phosphoenolpyruvate + CO2 (R00341, EC 4.1.1.49). Catalysed by phosphoenolpyruvate carboxykinase (ATP): ICDCCJ07001_884.
  (S)-Malate <=> Pyruvate + CO2. (S)-Malate + NADP+ <=> Pyruvate + CO2 + NADPH + H+ (R00216, EC 1.1.1.40). Catalysed by malate dehydrogenase (oxaloacetate-decarboxylating)(NADP+): ICDCCJ07001_1235.
  Sulfate <=> Adenylyl sulfate. ATP + Sulfate <=> Diphosphate + Adenylyl sulfate (R00529, EC 2.7.7.4). Catalysed by sulfate adenylyltransferase: ICDCCJ07001_1349, ICDCCJ07001_1521.
  Thiosulfate <=> Tetrathionate. 2 Thiosulfate + 2 Ferricytochrome c <=> Tetrathionate + 2 Ferrocytochrome c (R00029, EC 1.8.2.2). Catalysed by thiosulfate dehydrogenase: ICDCCJ07001_832.
  (Z)-But-2-ene-1,2,3-tricarboxylate <=> (2S,3R)-3-Hydroxybutane-1,2,3-tricarboxylate. (2S,3R)-3-Hydroxybutane-1,2,3-tricarboxylate <=> (Z)-But-2-ene-1,2,3-tricarboxylate + H2O (R04425, EC 4.2.1.99). Catalysed by aconitate hydratase 2 / 2-methylisocitrate dehydratase: ICDCCJ07001_804.
  (S)-Malate <=> Oxaloacetate. (S)-Malate + Quinone <=> Oxaloacetate + Hydroquinone (R00361, EC 1.1.5.4). Catalysed by malate dehydrogenase (quinone): ICDCCJ07001_360.
  Glycolate <=> Glyoxylate. Glycolate + Oxygen <=> Glyoxylate + Hydrogen peroxide (R00475, EC 1.1.3.15). Catalysed by glycolate dehydrogenase FAD-linked subunit: ICDCCJ07001_1162; glycolate dehydrogenase iron-sulfur subunit: ICDCCJ07001_949.
  Glycolate <=> Glyoxylate. Glycolate + Acceptor <=> Glyoxylate + Reduced acceptor (R00476, EC 1.1.99.14). Catalysed by glycolate dehydrogenase FAD-linked subunit: ICDCCJ07001_1162; glycolate dehydrogenase iron-sulfur subunit: ICDCCJ07001_949.
  Pyruvate <=> Phosphoenolpyruvate. ATP + Pyruvate <=> ADP + Phosphoenolpyruvate (R00200, EC 2.7.1.40). Catalysed by pyruvate kinase: ICDCCJ07001_359.
  L-Glutamate <=> L-Glutamine. 2 L-Glutamate + NADP+ <=> L-Glutamine + 2-Oxoglutarate + NADPH + H+ (R00114, EC 1.4.1.13). Catalysed by glutamate synthase (NADPH) large chain: ICDCCJ07001_07; glutamate synthase (NADPH) small chain: ICDCCJ07001_08.
  L-Glutamate <=> L-Glutamyl-tRNA(Glu). tRNA(Glu) + L-Glutamate + ATP <=> L-Glutamyl-tRNA(Glu) + Diphosphate + AMP (R05578, EC 6.1.1.17). Catalysed by glutamyl-tRNA synthetase: ICDCCJ07001_1236.
  L-Glutamyl-tRNA(Glu) <=> (S)-4-Amino-5-oxopentanoate. L-Glutamyl-tRNA(Glu) + NADPH + H+ <=> (S)-4-Amino-5-oxopentanoate + tRNA(Glu) + NADP+ (R04109, EC 1.2.1.70). Catalysed by glutamyl-tRNA reductase: ICDCCJ07001_488.
  (S)-4-Amino-5-oxopentanoate <=> 5-Aminolevulinate. 5-Aminolevulinate <=> (S)-4-Amino-5-oxopentanoate (R02272, EC 5.4.3.8). Catalysed by glutamate-1-semialdehyde 2,1-aminomutase: ICDCCJ07001_818.
  5-Aminolevulinate <=> Porphobilinogen. 2 5-Aminolevulinate <=> Porphobilinogen + 2 H2O (R00036, EC 4.2.1.24). Catalysed by porphobilinogen synthase: ICDCCJ07001_953.
  Porphobilinogen <=> Hydroxymethylbilane. 4 Porphobilinogen + H2O <=> Hydroxymethylbilane + 4 Ammonia (R00084, EC 2.5.1.61). Catalysed by hydroxymethylbilane synthase: ICDCCJ07001_491.
  Hydroxymethylbilane <=> Uroporphyrinogen III. Hydroxymethylbilane <=> Uroporphyrinogen III + H2O (R03165, EC 4.2.1.75). Catalysed by uroporphyrinogen-III synthase: ICDCCJ07001_1039.
  3-Phospho-D-glycerate <=> 3-Phosphonooxypyruvate. 3-Phospho-D-glycerate + NAD+ <=> 3-Phosphonooxypyruvate + NADH + H+ (R01513, EC 1.1.1.95). Catalysed by D-3-phosphoglycerate dehydrogenase / 2-oxoglutarate reductase: ICDCCJ07001_846.
  D-Ribose 5-phosphate <=> 5-Phospho-alpha-D-ribose 1-diphosphate. ATP + D-Ribose 5-phosphate <=> AMP + 5-Phospho-alpha-D-ribose 1-diphosphate (R01049, EC 2.7.6.1). Catalysed by ribose-phosphate pyrophosphokinase: ICDCCJ07001_870.
  L-Serine <=> O-Acetyl-L-serine. L-Serine + Acetyl-CoA <=> O-Acetyl-L-serine + CoA (R00586, EC 2.3.1.30). Catalysed by serine O-acetyltransferase: ICDCCJ07001_735.
  Hydrogen sulfide + O-Acetyl-L-serine <=> Acetate + L-Cysteine. O-Acetyl-L-serine + Hydrogen sulfide <=> L-Cysteine + Acetate (R00897, EC 2.5.1.47). Catalysed by cysteine synthase: ICDCCJ07001_866.
  L-Serine <=> 5,10-Methylenetetrahydromethanopterin. L-Serine + 5,6,7,8-Tetrahydromethanopterin <=> 5,10-Methylenetetrahydromethanopterin + Glycine + H2O (R09099, EC 2.1.2.1). Catalysed by glycine hydroxymethyltransferase: ICDCCJ07001_366.
  2-Phospho-D-glycerate <=> 3-Phospho-D-glycerate (R01518, EC 5.4.2.12). Catalysed by 2,3-bisphosphoglycerate-independent phosphoglycerate mutase: ICDCCJ07001_400.
  alpha-D-Glucose 6-phosphate <=> beta-D-Fructose 6-phosphate (R02740, EC 5.3.1.9). Catalysed by glucose-6-phosphate isomerase: ICDCCJ07001_1454.
  4-Hydroxybenzoate <=> Phenol. 4-Hydroxybenzoate <=> Phenol + CO2 (R01238, EC 4.1.1.61). Catalysed by flavin prenyltransferase: ICDCCJ07001_740.
  Formate <=> CO2. Formate + NAD+ <=> H+ + CO2 + NADH (R00519, EC 1.17.1.9). Catalysed by formate dehydrogenase major subunit: ICDCCJ07001_1437; formate dehydrogenase iron-sulfur subunit: ICDCCJ07001_1436; formate dehydrogenase subunit gamma: ICDCCJ07001_1435.
  D-Gluconic acid <=> 2-Keto-D-gluconic acid. D-Gluconic acid + FAD <=> 2-Keto-D-gluconic acid + FADH2 (R01741, EC 1.1.99.3). Catalysed by gluconate 2-dehydrogenase alpha chain: ICDCCJ07001_379; gluconate 2-dehydrogenase gamma chain: ICDCCJ07001_378.
  L-Aspartate 4-semialdehyde <=> (2S,4S)-4-Hydroxy-2,3,4,5-tetrahydrodipicolinate. L-Aspartate 4-semialdehyde + Pyruvate <=> (2S,4S)-4-Hydroxy-2,3,4,5-tetrahydrodipicolinate + H2O (R10147, EC 4.3.3.7). Catalysed by 4-hydroxy-tetrahydrodipicolinate synthase: ICDCCJ07001_779.
  5-Hydroxyisourate <=> 5-Hydroxy-2-oxo-4-ureido-2,5-dihydro-1H-imidazole-5-carboxylate. 5-Hydroxyisourate + H2O <=> 5-Hydroxy-2-oxo-4-ureido-2,5-dihydro-1H-imidazole-5-carboxylate (R06601, EC 3.5.2.17). Catalysed by 5-hydroxyisourate hydrolase: ICDCCJ07001_649.
  Ammonia <=> L-Glutamine. ATP + L-Glutamate + Ammonia <=> ADP + Orthophosphate + L-Glutamine (R00253, EC 6.3.1.2). Catalysed by glutamine synthetase: ICDCCJ07001_635.
  3'-Phosphoadenylyl sulfate <=> Adenylyl sulfate. 3'-Phosphoadenylyl sulfate + H2O <=> Adenylyl sulfate + Orthophosphate (R00508, EC 3.1.3.7). Catalysed by 3'(2'), 5'-bisphosphate nucleotidase: ICDCCJ07001_1589.
  D-Glucose 1-phosphate <=> UDP-glucose. UTP + D-Glucose 1-phosphate <=> Diphosphate + UDP-glucose (R00289, EC 2.7.7.9). Catalysed by UTP--glucose-1-phosphate uridylyltransferase: ICDCCJ07001_1455.
  UDP-glucose <=> UDP-glucuronate. UDP-glucose + H2O + 2 NAD+ <=> UDP-glucuronate + 2 NADH + 2 H+ (R00286, EC 1.1.1.22). Catalysed by UDPglucose 6-dehydrogenase: ICDCCJ07001_1372.
  O-Phospho-L-serine <=> L-Serine. O-Phospho-L-serine + H2O <=> L-Serine + Orthophosphate (R00582, EC 3.1.3.3). Catalysed by phosphoserine phosphatase: ICDCCJ07001_259.
  Ethanol <=> Acetaldehyde. Ethanol + NADP+ <=> Acetaldehyde + NADPH + H+ (R00746, EC 1.1.1.2). Catalysed by alcohol dehydrogenase (NADP+): ICDCCJ07001_1467.
  D-Fructose 1-phosphate <=> Glycerone phosphate. D-Fructose 1-phosphate <=> Glycerone phosphate + D-Glyceraldehyde (R02568, EC 4.1.2.13). Catalysed by fructose-bisphosphate aldolase, class II: ICDCCJ07001_544.
  D-Glucose 1-phosphate <=> alpha-D-Glucose 6-phosphate (R00959, EC 5.4.2.2). Catalysed by phosphomannomutase / phosphoglucomutase: ICDCCJ07001_1338.
  L-Homoserine <=> O-Phospho-L-homoserine. ATP + L-Homoserine <=> ADP + O-Phospho-L-homoserine (R01771, EC 2.7.1.39). Catalysed by homoserine kinase: ICDCCJ07001_127.
  O-Phospho-L-homoserine <=> L-Threonine. O-Phospho-L-homoserine + H2O <=> L-Threonine + Orthophosphate (R01466, EC 4.2.3.1). Catalysed by threonine synthase: ICDCCJ07001_785.
  L-Homoserine <=> O-Succinyl-L-homoserine. Succinyl-CoA + L-Homoserine <=> CoA + O-Succinyl-L-homoserine (R01777, EC 2.3.1.46). Catalysed by homoserine O-succinyltransferase/O-acetyltransferase: ICDCCJ07001_1629.
  (S)-Lactate <=> Pyruvate. (S)-Lactate + NAD+ <=> Pyruvate + NADH + H+ (R00703, EC 1.1.1.27). Catalysed by L-lactate dehydrogenase: ICDCCJ07001_1120.
  Trimethylamine N-oxide <=> Trimethylamine. Trimethylamine + 2 Ferricytochrome c + H2O <=> Trimethylamine N-oxide + 2 Ferrocytochrome c + 2 H+ (R02560, EC 1.7.2.3). Catalysed by trimethylamine-N-oxide reductase (cytochrome c): ICDCCJ07001_242.
  N-Succinyl-LL-2,6-diaminoheptanedioate <=> LL-2,6-Diaminoheptanedioate. N-Succinyl-LL-2,6-diaminoheptanedioate + H2O <=> Succinate + LL-2,6-Diaminoheptanedioate (R02734, EC 3.5.1.18). Catalysed by succinyl-diaminopimelate desuccinylase: ICDCCJ07001_1010.
  meso-2,6-Diaminoheptanedioate <=> L-Lysine. meso-2,6-Diaminoheptanedioate <=> L-Lysine + CO2 (R00451, EC 4.1.1.20). Catalysed by diaminopimelate decarboxylase: ICDCCJ07001_286.
  2-Carboxy-2,5-dihydro-5-oxofuran-2-acetate <=> 2-Oxo-2,3-dihydrofuran-5-acetate. 2-Carboxy-2,5-dihydro-5-oxofuran-2-acetate <=> 2-Oxo-2,3-dihydrofuran-5-acetate + CO2 (R03470, EC 4.1.1.44). Catalysed by 4-carboxymuconolactone decarboxylase: ICDCCJ07001_1471.
  D-Allose 6-phosphate <=> D-Allulose 6-phosphate (R09030, EC 5.3.1.6). Catalysed by ribose 5-phosphate isomerase B: ICDCCJ07001_877.
  2,3,4,5-Tetrahydrodipicolinate <=> (2S,4S)-4-Hydroxy-2,3,4,5-tetrahydrodipicolinate. 2,3,4,5-Tetrahydrodipicolinate + NAD+ + H2O <=> (2S,4S)-4-Hydroxy-2,3,4,5-tetrahydrodipicolinate + NADH + H+ (R04198, EC 1.17.1.8). Catalysed by 4-hydroxy-tetrahydrodipicolinate reductase: ICDCCJ07001_190.
  2,3,4,5-Tetrahydrodipicolinate <=> (2S,4S)-4-Hydroxy-2,3,4,5-tetrahydrodipicolinate. 2,3,4,5-Tetrahydrodipicolinate + NADP+ + H2O <=> (2S,4S)-4-Hydroxy-2,3,4,5-tetrahydrodipicolinate + NADPH + H+ (R04199, EC 1.17.1.8). Catalysed by 4-hydroxy-tetrahydrodipicolinate reductase: ICDCCJ07001_190.
  2,3,4,5-Tetrahydrodipicolinate <=> N-Succinyl-2-L-amino-6-oxoheptanedioate. Succinyl-CoA + 2,3,4,5-Tetrahydrodipicolinate + H2O <=> CoA + N-Succinyl-2-L-amino-6-oxoheptanedioate (R04365, EC 2.3.1.117). Catalysed by 2,3,4,5-tetrahydropyridine-2,6-dicarboxylate N-succinyltransferase: ICDCCJ07001_1517.
  N-Succinyl-LL-2,6-diaminoheptanedioate <=> N-Succinyl-2-L-amino-6-oxoheptanedioate. N-Succinyl-LL-2,6-diaminoheptanedioate + 2-Oxoglutarate <=> N-Succinyl-2-L-amino-6-oxoheptanedioate + L-Glutamate (R04475, EC 2.6.1.17). Catalysed by acetylornithine/N-succinyldiaminopimelate aminotransferase: ICDCCJ07001_210.
  Phenylacetonitrile <=> Phenylacetic acid. Phenylacetonitrile + 2 H2O <=> Phenylacetic acid + Ammonia (R07855, EC 3.5.5.1). Catalysed by nitrilase: ICDCCJ07001_1020.
  Benzonitrile <=> Benzoate. Benzonitrile + 2 H2O <=> Benzoate + Ammonia (R05591, EC 3.5.5.1). Catalysed by nitrilase: ICDCCJ07001_1020.

Modules complete in this genome
  Pentose phosphate pathway, non-oxidative phase, fructose-6P => ribose-5P (M00007)
  Dissimilatory nitrate reduction, nitrate => ammonia (M00530)
  Phosphate acetyltransferase-acetate kinase pathway, acetyl-CoA => acetate (M00579)

Related pathways
  Glycolysis / Gluconeogenesis; Citrate cycle (TCA cycle); Pentose phosphate pathway; Fructose and mannose metabolism; Purine metabolism; Glycine, serine and threonine metabolism; Lysine biosynthesis; Tyrosine metabolism; Phenylalanine metabolism; Inositol phosphate metabolism; Pyruvate metabolism; Aminobenzoate degradation; Glyoxylate and dicarboxylate metabolism; Methane metabolism; Vitamin B6 metabolism; Nicotinate and nicotinamide metabolism; Nitrogen metabolism; Sulfur metabolism
